One subsystem of blankName (saracardoso/Metabolic_Models), a genome-scale metabolic model of Homo sapiens: 75 reactions and 53 genes.

1. MAR02472, EC 1.14.19.-
   H+ + linolenoyl-CoA + NADPH + O2 → (6Z,9Z,12Z,15Z)-octadecatetraenoyl-CoA + 2 H2O + NADP+  (cytosol)
   Genes: FADS2 or FADS1 or FADS3 Closed in the default model.

2. MAR02475, EC 2.3.1.199
   (6Z,9Z,12Z,15Z)-octadecatetraenoyl-CoA + H+ + malonyl-CoA → 3-keto-eicosa-8,11,14,17-all-cis-tetraenoyl-CoA + CO2 + CoA  (cytosol)
   Genes: ELOVL5 or ELOVL1 or ELOVL4 or ELOVL3 or ELOVL7 or ELOVL6 or ELOVL2
   Evidence: PMID 10970790, 10970790

3. MAR02478, EC 1.1.1.330
   3-keto-eicosa-8,11,14,17-all-cis-tetraenoyl-CoA + H+ + NADPH → 3(S)-hydroxy-all-cis-8,11,14,17-eicosatetraenoyl-CoA + NADP+  (cytosol)
   Genes: HSD17B12
   Evidence: PMID 10970790, 10970790

4. MAR02480, EC 4.2.1.134
   3(S)-hydroxy-all-cis-8,11,14,17-eicosatetraenoyl-CoA → eicosa-(2E,8Z,11Z,14Z,17Z)-pentaenoyl-CoA + H2O  (cytosol)
   Genes: HACD3 or HIGD2A or HACD1 or HACD4 or HACD2
   Evidence: PMID 10970790, 10970790

5. MAR02482, EC 1.3.1.93
   eicosa-(2E,8Z,11Z,14Z,17Z)-pentaenoyl-CoA + H+ + NADPH → (8Z,11Z,14Z,17Z)-eicosatetraenoyl-CoA + NADP+  (cytosol)
   Genes: TECR or TECRL
   Evidence: PMID 10970790, 10970790

6. MAR02484, EC 1.14.19.-
   (8Z,11Z,14Z,17Z)-eicosatetraenoyl-CoA + H+ + NADPH + O2 → (5Z,8Z,11Z,14Z,17Z)-eicosapentaenoyl-CoA + 2 H2O + NADP+  (cytosol)
   Genes: FADS2 or FADS1 or FADS3 Closed in the default model.

7. MAR02486, EC 2.3.1.199
   (5Z,8Z,11Z,14Z,17Z)-eicosapentaenoyl-CoA + H+ + malonyl-CoA → 3-oxo-docosa-7,10,13,16,19-all-cis-pentaenoyl-CoA + CO2 + CoA  (cytosol)
   Genes: ELOVL5 or ELOVL1 or ELOVL4 or ELOVL3 or ELOVL7 or ELOVL6 or ELOVL2
   Evidence: PMID 10970790, 10970790

8. MAR02489, EC 1.1.1.330
   3-oxo-docosa-7,10,13,16,19-all-cis-pentaenoyl-CoA + H+ + NADPH → 3(S)-hydroxy-docosa-7,10,13,16,19-all-cis-pentaenoyl-CoA + NADP+  (cytosol)
   Genes: HSD17B12
   Evidence: PMID 10970790, 10970790

9. MAR02491, EC 4.2.1.134
   3(S)-hydroxy-docosa-7,10,13,16,19-all-cis-pentaenoyl-CoA → 2-trans-7,10,13,16,19-all-cis-docosahexaenoyl-CoA + H2O  (cytosol)
   Genes: HACD3 or HIGD2A or HACD1 or HACD4 or HACD2
   Evidence: PMID 10970790, 10970790

10. MAR02493, EC 1.3.1.93
   2-trans-7,10,13,16,19-all-cis-docosahexaenoyl-CoA + H+ + NADPH → (7Z,10Z,13Z,16Z,19Z)-docosapentaenoyl-CoA + NADP+  (cytosol)
   Genes: TECR or TECRL
   Evidence: PMID 10970790, 10970790

11. MAR02495
   (7Z,10Z,13Z,16Z,19Z)-docosapentaenoyl-CoA + H+ + NADPH + O2 → (4Z,7Z,10Z,13Z,16Z,19Z)-docosahexaenoyl-CoA + 2 H2O + NADP+  (cytosol) Closed in the default model.

12. MAR02497, EC 2.3.1.199
   (7Z,10Z,13Z,16Z,19Z)-docosapentaenoyl-CoA + H+ + malonyl-CoA → 3-oxo-tetracosa-9,12,15,18,21-all-cis-pentaenoyl-CoA + CO2 + CoA  (cytosol)
   Genes: ELOVL5 or ELOVL1 or ELOVL4 or ELOVL3 or ELOVL7 or ELOVL6 or ELOVL2
   Evidence: PMID 10970790, 10970790 Closed in the default model.

13. MAR02499, EC 1.1.1.330
   3-oxo-tetracosa-9,12,15,18,21-all-cis-pentaenoyl-CoA + H+ + NADPH → 3(S)-hydroxy-tetracosa-9,12,15,18,21-all-cis-pentaenoyl-CoA + NADP+  (cytosol)
   Genes: HSD17B12
   Evidence: PMID 10970790, 10970790

14. MAR02501, EC 4.2.1.134
   3(S)-hydroxy-tetracosa-9,12,15,18,21-all-cis-pentaenoyl-CoA → 2-trans-9,12,15,18,21-all-cis-tetracosahexaenoyl-CoA + H2O  (cytosol)
   Genes: HACD3 or HIGD2A or HACD1 or HACD4 or HACD2
   Evidence: PMID 10970790, 10970790

15. MAR02503, EC 1.3.1.93
   2-trans-9,12,15,18,21-all-cis-tetracosahexaenoyl-CoA + H+ + NADPH → (9Z,12Z,15Z,18Z,21Z)-tetracosapentaenoyl-CoA + NADP+  (cytosol)
   Genes: TECR or TECRL
   Evidence: PMID 10970790, 10970790

16. MAR02505, EC 1.14.19.3
   (9Z,12Z,15Z,18Z,21Z)-tetracosapentaenoyl-CoA + H+ + NADH + O2 → (6Z,9Z,12Z,15Z,18Z,21Z)-tetracosahexaenoyl-CoA + 2 H2O + NAD+  (cytosol)
   Genes: FADS2 or FADS1 or FADS3 Closed in the default model.

17. MAR02515, EC 2.3.1.199
   (8Z,11Z,14Z,17Z)-eicosatetraenoyl-CoA + H+ + malonyl-CoA → 3-oxo-docosa-10,13,16,19-all-cis-tetraenoyl-CoA + CO2 + CoA  (cytosol)
   Genes: ELOVL5 or ELOVL1 or ELOVL4 or ELOVL3 or ELOVL7 or ELOVL6 or ELOVL2
   Evidence: PMID 10970790, 10970790

18. MAR02516, EC 1.1.1.330
   3-oxo-docosa-10,13,16,19-all-cis-tetraenoyl-CoA + H+ + NADPH → 3(S)-hydroxy-docosa-10,13,16,19-all-cis-tetraenoyl-CoA + NADP+  (cytosol)
   Genes: HSD17B12
   Evidence: PMID 10970790, 10970790

19. MAR02518, EC 4.2.1.134
   3(S)-hydroxy-docosa-10,13,16,19-all-cis-tetraenoyl-CoA → H2O + trans,cis,cis,cis,cis-2,10,13,16,19-docosapentaenoyl-CoA  (cytosol)
   Genes: HACD3 or HIGD2A or HACD1 or HACD4 or HACD2
   Evidence: PMID 10970790, 10970790

20. MAR02520, EC 1.3.1.93
   H+ + NADPH + trans,cis,cis,cis,cis-2,10,13,16,19-docosapentaenoyl-CoA → 10,13,16,19-docosatetraenoyl-CoA + NADP+  (cytosol)
   Genes: TECR or TECRL
   Evidence: PMID 10970790, 10970790

21. MAR02522, EC 2.3.1.199
   10,13,16,19-docosatetraenoyl-CoA + H+ + malonyl-CoA → 3-oxo-tetracosa-12,15,18,21-all-cis-tetraenoyl-CoA + CO2 + CoA  (cytosol)
   Genes: ELOVL5 or ELOVL1 or ELOVL4 or ELOVL3 or ELOVL7 or ELOVL6 or ELOVL2
   Evidence: PMID 10970790, 10970790

22. MAR02524, EC 1.1.1.330
   3-oxo-tetracosa-12,15,18,21-all-cis-tetraenoyl-CoA + H+ + NADPH → 3(S)-hydroxy-tetracosa-12,15,18,21-all-cis-tetraenoyl-CoA + NADP+  (cytosol)
   Genes: HSD17B12
   Evidence: PMID 10970790, 10970790

23. MAR02526, EC 4.2.1.134
   3(S)-hydroxy-tetracosa-12,15,18,21-all-cis-tetraenoyl-CoA → H2O + trans,cis,cis,cis,cis-2,12,15,18,21-tetracosapentaenoyl-CoA  (cytosol)
   Genes: HACD3 or HIGD2A or HACD1 or HACD4 or HACD2
   Evidence: PMID 10970790, 10970790

24. MAR02528, EC 1.3.1.93
   H+ + NADPH + trans,cis,cis,cis,cis-2,12,15,18,21-tetracosapentaenoyl-CoA → 12,15,18,21-tetracosatetraenoyl-CoA + NADP+  (cytosol)
   Genes: TECR or TECRL
   Evidence: PMID 10970790, 10970790

25. MAR02510, EC 1.3.3.6
   (6Z,9Z,12Z,15Z,18Z,21Z)-tetracosahexaenoyl-CoA + O2 → delta2-THA-CoA + H2O2  (peroxisome)
   Genes: ACOX3 or ACOX1
   Evidence: PMID 11734209, 11734209

26. MAR02511, EC 4.2.1.17
   delta2-THA-CoA + H2O → 3-hydroxy-THA-CoA  (peroxisome)
   Genes: HADHA and EHHADH and ECI1 and ECI2
   Evidence: PMID 11734209, 11734209

27. MAR02512, EC 1.1.1.35, 1.1.1.211
   3-hydroxy-THA-CoA + NAD+ → 3-keto-THA-CoA + H+ + NADH  (peroxisome)
   Genes: ACAA1 and EHHADH and HSD17B4
   Evidence: PMID 11734209, 11734209

28. MAR02513, EC 2.3.1.16
   3-keto-THA-CoA + CoA → (4Z,7Z,10Z,13Z,16Z,19Z)-docosahexaenoyl-CoA + acetyl-CoA  (peroxisome)
   Genes: ACAA1 and MYO5B
   Evidence: PMID 11734209, 11734209

29. MAR02530, EC 2.3.1.199
   H+ + linolenoyl-CoA + malonyl-CoA → 3-oxoeicosa-cis,cis,cis-11,14,17-trienoyl-CoA + CO2 + CoA  (cytosol)
   Genes: ELOVL5 or ELOVL1 or ELOVL4 or ELOVL3 or ELOVL7 or ELOVL6 or ELOVL2
   Evidence: PMID 10970790, 10970790

30. MAR02533, EC 1.1.1.330
   3-oxoeicosa-cis,cis,cis-11,14,17-trienoyl-CoA + H+ + NADPH → (3S)-hydroxy-eicosa-cis,cis,cis-11,14,17-trienoyl-CoA + NADP+  (cytosol)
   Genes: HSD17B12
   Evidence: PMID 10970790, 10970790

31. MAR02535, EC 4.2.1.134
   (3S)-hydroxy-eicosa-cis,cis,cis-11,14,17-trienoyl-CoA → H2O + trans,cis,cis,cis-2,11,14,17-eicosatetraenoyl-CoA  (cytosol)
   Genes: HACD3 or HIGD2A or HACD1 or HACD4 or HACD2
   Evidence: PMID 10970790, 10970790

32. MAR02537, EC 1.3.1.93
   H+ + NADPH + trans,cis,cis,cis-2,11,14,17-eicosatetraenoyl-CoA → (11Z,14Z,17Z)-eicosatrienoyl-CoA + NADP+  (cytosol)
   Genes: TECR or TECRL
   Evidence: PMID 10970790, 10970790

33. MAR02540, EC 2.3.1.199
   (11Z,14Z,17Z)-eicosatrienoyl-CoA + H+ + malonyl-CoA → 3-oxo-docosa-13,16,19-all-cis-trienoyl-CoA + CO2 + CoA  (cytosol)
   Genes: ELOVL5 or ELOVL1 or ELOVL4 or ELOVL3 or ELOVL7 or ELOVL6 or ELOVL2
   Evidence: PMID 10970790, 10970790

34. MAR02541, EC 1.1.1.330
   3-oxo-docosa-13,16,19-all-cis-trienoyl-CoA + H+ + NADPH → 3(S)-hydroxy-docosa-13,16,19-all-cis-trienoyl-CoA + NADP+  (cytosol)
   Genes: HSD17B12
   Evidence: PMID 10970790, 10970790

35. MAR02542, EC 4.2.1.134
   3(S)-hydroxy-docosa-13,16,19-all-cis-trienoyl-CoA → H2O + trans,cis,cis,cis-2,13,16,19-docosatetraenoyl-CoA  (cytosol)
   Genes: HACD3 or HIGD2A or HACD1 or HACD4 or HACD2
   Evidence: PMID 10970790, 10970790

36. MAR02543, EC 1.3.1.93
   H+ + NADPH + trans,cis,cis,cis-2,13,16,19-docosatetraenoyl-CoA → 13,16,19-docosatrienoyl-CoA + NADP+  (cytosol)
   Genes: TECR or TECRL
   Evidence: PMID 10970790, 10970790

37. MAR02544, EC 1.13.11.34
   EPA + O2 → 5(S)-HpEPE  (cytosol)
   Genes: ALOX5
   Evidence: PMID 10617998

38. MAR02545
   5(S)-HEPE + H2O ⇌ 5(S)-HpEPE + 2 H+  (cytosol)
   Evidence: PMID 6330066

39. MAR02549
   5(S)-HpEPE ⇌ H2O + leukotriene A5  (cytosol)
   Evidence: PMID 8847485

40. MAR02550
   H2O + leukotriene A5 → 5,12-dihydroxy-(6E)-LTB5  (cytosol)
   Evidence: PMID 8847485

41. MAR02551, EC 3.3.2.6
   H2O + leukotriene A5 ⇌ leukotriene B5  (cytosol)
   Genes: LTA4H
   Evidence: PMID 6330066, 6096400

42. MAR02553, EC 1.14.13.30
   H+ + leukotriene B5 + NADPH + O2 → 20-hydroxy-LTB5 + H2O + NADP+  (cytosol)
   Genes: CYP4F11 or CYP4F22 or CYP4F2 or CYP4F8 or CYP4F3
   Evidence: PMID 8847485

43. MAR02552, EC 4.4.1.20
   GSH + leukotriene A5 ⇌ leukotriene C5  (cytosol)
   Genes: LTC4S
   Evidence: PMID 6096400, 6330066

44. MAR02556, EC 2.3.2.2
   H2O + leukotriene C5 ⇌ glutamate + leukotriene D5  (cytosol)
   Genes: GGT5 or GGT1 or GGTLC2 or GGT7 or GGT2P or GGT6 or GGTLC3
   Evidence: PMID 6096400, 6330066

45. MAR02546, EC 1.1.1.184
   5(S)-HEPE + NADP+ ⇌ 5-oxo-EPE + H+ + NADPH  (cytosol)
   Genes: DHRS4 or CBR1 or CBR3
   Evidence: PMID 8847485

46. MAR02548, EC 1.1.1.184
   5(S)-HEPE + NADP+ ⇌ 5-oxo-EPE + H+ + NADPH  (peroxisome)
   Genes: DHRS4 or CBR1 or CBR3
   Evidence: PMID 8847485

47. MAR02555, EC 1.14.13.30
   H+ + leukotriene B5 + NADPH + O2 → 20-hydroxy-LTB5 + H2O + NADP+  (endoplasmic reticulum)
   Genes: CYP4F11 or CYP4F22 or CYP4F2 or CYP4F8 or CYP4F3
   Evidence: PMID 8847485

48. MAR02557, EC 1.14.99.1
   EPA + O2 → 15(R)-HpEPE  (cytosol)
   Genes: PTGS2 or PTGS1
   Evidence: PMID 11034610

49. MAR02558
   15(R)-HpEPE → 15(S)-HpEPE  (cytosol) Closed in the default model.

50. MAR02560
   15(R)-HEPE + H2O ⇌ 15(R)-HpEPE + 2 H+  (cytosol)

51. MAR02559
   15(S)-HEPE + H2O → 15(S)-HpEPE + 2 H+  (cytosol)
   Evidence: PMID 11034610 Closed in the default model.

52. MAR02561, EC 1.13.11.34
   15(R)-HEPE + O2 → 5(S),6(S)-epoxy-15(R)-HEPE + H2O  (cytosol)
   Genes: ALOX5

53. MAR02562, EC 3.3.2.9, 3.3.2.10
   5(S),6(S)-epoxy-15(R)-HEPE + H2O → 15-epi-lipoxin B5  (cytosol)
   Genes: EPHX2 or EPHX1
   Evidence: PMID 11034610

54. MAR02563, EC 3.3.2.9, 3.3.2.10
   5(S),6(S)-epoxy-15(R)-HEPE + H2O → 15-epi-lipoxin A5  (cytosol)
   Genes: EPHX2 or EPHX1
   Evidence: PMID 11034610

55. MAR02565, EC 1.13.11.34
   EPA + O2 → 5(S)-HpEPE  (nucleus)
   Genes: ALOX5
   Evidence: PMID 10617998

56. MAR02566, EC 1.14.99.1
   EPA + O2 → 15(R)-HpEPE  (nucleus)
   Genes: PTGS2 or PTGS1
   Evidence: PMID 11034610

57. MAR02567
   15(R)-HEPE + H2O ⇌ 15(R)-HpEPE + 2 H+  (nucleus)

58. MAR02568, EC 1.13.11.34
   15(R)-HEPE + O2 → 5(S),6(S)-epoxy-15(R)-HEPE + H2O  (nucleus)
   Genes: ALOX5
   Evidence: PMID 11034610

59. MAR02570, EC 1.14.99.1
   EPA + O2 → 15(R)-HpEPE  (endoplasmic reticulum)
   Genes: PTGS2 or PTGS1
   Evidence: PMID 11034610

60. MAR02571
   15(R)-HEPE + H2O ⇌ 15(R)-HpEPE + 2 H+  (endoplasmic reticulum)

61. MAR02572, EC 1.13.11.34
   15(R)-HEPE + O2 → 5(S),6(S)-epoxy-15(R)-HEPE + H2O  (endoplasmic reticulum)
   Genes: ALOX5
   Evidence: PMID 11034610

62. MAR02573, EC 3.3.2.9, 3.3.2.10
   5(S),6(S)-epoxy-15(R)-HEPE + H2O → 15-epi-lipoxin A5  (endoplasmic reticulum)
   Genes: EPHX2 or EPHX1
   Evidence: PMID 11034610

63. MAR02574, EC 3.3.2.9, 3.3.2.10
   5(S),6(S)-epoxy-15(R)-HEPE + H2O → 15-epi-lipoxin B5  (endoplasmic reticulum)
   Genes: EPHX2 or EPHX1
   Evidence: PMID 11034610

64. MAR02576, EC 1.14.99.1
   EPA + O2 → 15(R)-HpEPE  (peroxisome)
   Genes: PTGS2 or PTGS1
   Evidence: PMID 11034610

65. MAR02577
   15(R)-HEPE + H2O ⇌ 15(R)-HpEPE + 2 H+  (peroxisome)

66. MAR02578, EC 1.13.11.34
   15(R)-HEPE + O2 → 5(S),6(S)-epoxy-15(R)-HEPE + H2O  (peroxisome)
   Genes: ALOX5

67. MAR02579, EC 3.3.2.9, 3.3.2.10
   5(S),6(S)-epoxy-15(R)-HEPE + H2O → 15-epi-lipoxin A5  (peroxisome)
   Genes: EPHX2 or EPHX1
   Evidence: PMID 11034610

68. MAR02580, EC 3.3.2.9, 3.3.2.10
   5(S),6(S)-epoxy-15(R)-HEPE + H2O → 15-epi-lipoxin B5  (peroxisome)
   Genes: EPHX2 or EPHX1
   Evidence: PMID 11034610

69. MAR02581, EC 1.14.99.1
   EPA + H+ + NADPH + 2 O2 → H2O + NADP+ + PGH3  (cytosol)
   Genes: PTGS2 or PTGS1 or TBCB Closed in the default model.

70. MAR02583, EC 5.3.99.3
   PGH3 → prostaglandin E3  (cytosol)
   Genes: PTGES3 or PTGES2 or PTGES
   Evidence: PMID 12234478 Closed in the default model.

71. MAR02582, EC 1.14.99.1
   EPA + H+ + NADPH + 2 O2 → H2O + NADP+ + PGH3  (nucleus)
   Genes: PTGS2 or PTGS1 or TBCB Closed in the default model.

72. MAR02584, EC 5.3.99.3
   PGH3 → prostaglandin E3  (nucleus)
   Genes: PTGES3 or PTGES2 or PTGES
   Evidence: PMID 12234478 Closed in the default model.

73. MAR02586, EC 1.13.11.34
   (18R)-HEPE + O2 → 5,6-epoxy,(18R)-HEPE + H2O  (cytosol)
   Genes: ALOX5

74. MAR02587
   5,12,18R-TriHEPE ⇌ 5,6-epoxy,(18R)-HEPE + H2O  (cytosol)
   Evidence: PMID 11034610

75. MAR02588, EC 1.13.11.34
   (18R)-hydroxy-(5Z,8Z,11Z,14Z,16E)-eicosapentaenoic acid + O2 ⇌ 5,6-epoxy,(18R)-HEPE + H2O  (cytosol)
   Genes: ALOX5
   Evidence: PMID 11034610

Subsystem: Omega-3 fatty acid metabolism